407148.6 (emmamglass/Bacterial_Pathogens_GENRE_Database): Alanine, aspartate and glutamate metabolism
Organism: Campylobacter jejuni subsp. jejuni 81116
14 reactions and 17 genes.
The model file names no subsystems; reactions are grouped by the subsystem or pathway that their identifiers have in BiGG, VMH, KEGG or MetaCyc, so a group may be only a fragment of its pathway.
Gene identifiers with a prefix, such as cju:C8J_1406, appear to be sequence matches in KEGG and can belong to other species.

1. (S)-1-Pyrroline-5-Carboxylate:Nadp+ Oxidoreductase (rxn33563_c), EC 1.5.1.12
   2 H2O + NADP + 1-Pyrroline-5-carboxylate <=> NADPH + L-Glutamate + H+  (cytosol)
   Genes: cju:C8J_1406

2. GOGAT (rxn27889_c), EC 1.4.1.13
   NADP + 2 L-Glutamate <=> L-Glutamine + NADPH + 2-Oxoglutarate + H+  (cytosol)
   Genes: bbay:A4V04_07485 or cju:C8J_0008 or cju:C8J_0007

3. Glutamate Dehydrogenase 2 (rxn27887_c), EC 1.4.1.3, 1.4.1.4
   H2O + NADP + L-Glutamate <=> NADPH + NH3 + 2-Oxoglutarate + H+  (cytosol)
   Genes: bbay:A4V04_07485 or cju:C8J_0008 or cju:C8J_0007

4. 2-oxoglutarate-glutamate aminotransferase (rxn30355_c), EC 2.6.1.1
   2-Oxoglutarate + L-Aspartate <=> L-Glutamate + Oxaloacetate  (cytosol)
   Genes: cju:C8J_0713

5. Glutamate-Ammonia Ligase (rxn19836_c), EC 6.3.1.2
   ATP + NH3 + L-Glutamate => ADP + Phosphate + L-Glutamine + H+  (cytosol)
   Genes: cjj:CJJ81176_0722

6. GLUN (rxn30680_c), EC 3.5.1.2, 3.5.1.38, 6.3.5.4
   H2O + L-Glutamine => NH3 + L-Glutamate  (cytosol)
   Genes: cju:C8J_1399 or cju:C8J_0255 or haxi:HAALTHF_04080n

7. 1-Pyrroline-5-Carboxylate Dehydrogenase (rxn32901_c), EC 1.5.1.12
   2 H2O + NAD + 1-Pyrroline-5-carboxylate <=> NADH + L-Glutamate + H+  (cytosol)
   Genes: cju:C8J_1406

8. Glucosamine--Fructose-6-Phosphate Aminotransferase (Isomerizing) (rxn32371_c), EC 2.6.1.16
   L-Glutamine + D-fructose-6-phosphate <=> L-Glutamate + D-Glucosamine phosphate  (cytosol)
   Genes: plz:S4054249_18540 or cju:C8J_1283

9. L-aspartate:L-glutamine amido-ligase (AMP-forming) (rxn00416_c), EC 6.3.5.4
   H2O + ATP + L-Aspartate + L-Glutamine => PPi + AMP + L-Glutamate + 2 H+ + L-Asparagine  (cytosol)

10. ASNN (rxn30618_c), EC 3.5.1.1, 3.5.1.38
   L-Asparagine + H2O => NH3 + L-Aspartate  (cytosol)
   Genes: cju:C8J_0028

11. L-Aspartate ammonia-lyase (rxn00347_c), EC 3.5.1.38, 4.3.1.1
   L-Aspartate <=> NH3 + Fumarate  (cytosol)
   Genes: caby:Cabys_2095 or cjj:CJJ81176_0122

12. 2-(Nomega-L-arginino)succinate arginine-lyase (fumarate-forming) (rxn27716_c), EC 4.3.2.1
   L-Argininosuccinate <=> L-Arginine + Fumarate  (cytosol)
   Genes: cju:C8J_0868

13. ARGSS (rxn27717_c), EC 6.3.4.5
   ATP + L-Aspartate + Citrulline => L-Argininosuccinate + PPi + AMP + 2 H+  (cytosol)
   Genes: cju:C8J_0621

14. Aspartate Racemase (rxn00348_c), EC 5.1.1.13
   L-Aspartate <=> D-Aspartate  (cytosol)
   Genes: cju:C8J_0077